Threonine and Lysine Metabolism in an organism or community that the file does not name
Subsystem of Caulobacter_AP07_pacbio.gbk_genome_proteins_newids (pranjan77/syncom_tests), a genome-scale metabolic model of an organism or community that the file does not name. It holds 4 reactions and 7 genes.
The model file names no subsystems; reactions are grouped by the subsystem or pathway that their identifiers have in BiGG, VMH, KEGG or MetaCyc, so a group may be only a fragment of its pathway.

reaction | equation | compartment | EC | gene rule | PMID
ATHRDHr: L-allo-threonine dehydrogenase | L-Allo-threonine + NADP+ <-> L-2-Amino-3-oxobutanoate + H+ + NADPH | cytosol | 1.1.1.381 | Caulobacter_AP07_pacbio_PROKKA_03618 | -
HSDy: Homoserine dehydrogenase (NADPH) | L-Homoserine + NADP+ <-> L-Aspartate 4-semialdehyde + H+ + NADPH | cytosol | 1.1.1.3 | Caulobacter_AP07_pacbio_PROKKA_01917 | -
ASAD: Aspartate-semialdehyde dehydrogenase | L-Aspartate 4-semialdehyde + NADP+ + Phosphate <-> 4-Phospho-L-aspartate + H+ + NADPH | cytosol | 1.2.1.11 | Caulobacter_AP07_pacbio_PROKKA_00230 or Caulobacter_AP07_pacbio_PROKKA_04190 | -
THRA2: L-allo-Threonine Aldolase | L-Allo-threonine -> Acetaldehyde + Glycine | cytosol | - | Caulobacter_AP07_pacbio_PROKKA_01948 or Caulobacter_AP07_pacbio_PROKKA_02688 or Caulobacter_AP07_pacbio_PROKKA_03253 | -